One subsystem of AGORA2 Escherichia coli O10K5LH4 str ATCC 23506, a genome-scale metabolic model of Escherichia coli O10K5LH4 str ATCC 23506, version 2.01: 20 reactions and 26 genes.

- L-aspartate + H2O + O2 => Hydrogen peroxide + Ammonium + Oxaloacetate in the cytosol. L-aspartate oxidase (EC 1.4.3.16), encoded by ECK5_RS14780 or WP_001094491.1.
- L-aspartate + Fumarate => H+ + Iminoaspartate + Succinate in the cytosol. L-aspartate oxidase (EC 1.4.3.16), no gene assigned.
- Dihydroxyacetone phosphate + Iminoaspartate => 2 H2O + phosphate + quinolinate(2-) in the cytosol. quinolinate synthase (EC 4.1.99.-), encoded by 1246623.3.1658.peg.
- 2 H+ + 5-Phospho-alpha-D-ribose 1-diphosphate + quinolinate(2-) => CO2 + Nicotinate D-ribonucleotide + Diphosphate in the cytosol. Nicotinate-Nucleotide Diphosphorylase (Carboxylating) (EC 2.4.2.19), encoded by 1246623.3.3361.peg.
- ATP + H+ + Nicotinate D-ribonucleotide => Deamino-NAD+ + Diphosphate in the cytosol. Nicotinate-Nucleotide Adenylyltransferase (EC 2.7.7.1, 2.7.7.18), encoded by 1246623.3.4874_4.peg.
- ATP + Deamino-NAD+ + Ammonium => AMP + H+ + NAD+ + Diphosphate in the cytosol. NAD synthase (nh3) (EC 6.3.1.5, 6.3.5.1), encoded by 1246623.3.2734.peg.
- ATP + Deamino-NAD+ + L-glutamine + H2O => AMP + L-glutamate + H+ + NAD+ + Diphosphate in the cytosol. NAD Synthase (Glutamine-Hydrolysing) (EC 6.3.5.1), encoded by WP_000970102.1.
- 5,6-Dimethylbenzimidazole + Nicotinate D-ribonucleotide => N1-(5-Phospho-alpha-D-ribosyl)-5,6-dimethylbenzimidazole + H+ + Nicotinate in the cytosol. Nicotinate-nucleotide dimethylbenzimidazole phosphoribosyltransferase (EC 2.4.2.21), no gene assigned.
- H+ + Nicotinate + 5-Phospho-alpha-D-ribose 1-diphosphate => Nicotinate D-ribonucleotide + Diphosphate in the cytosol. NAPRTase (EC 2.4.2.11), encoded by WP_001307697.1 or ECK5_RS02410.
- H2O + Nicotinate D-ribonucleotide => Nicotinate D-ribonucleoside + phosphate in the cytosol. Nicotinate D-Ribonucleotide Phosphohydrolase (EC 3.1.3.-, 3.1.3.5), encoded by ECK5_RS21835.
- H+ + Nicotinate + alpha-D-Ribose 1-phosphate <=> Nicotinate D-ribonucleoside + phosphate in the cytosol. nucleotide phosphatase (EC 2.4.2.1), encoded by ECK5_RS06980 or (WP_000224877.1 or WP_000084573.1).
- L-aspartate + O2 => Hydrogen peroxide + H+ + Iminoaspartate in the cytosol. L-aspartate oxidase (EC 1.4.3.16), encoded by 1246623.3.1787.peg.
- ATP + NAD+ => ADP + H+ + NADP+ in the cytosol. NAD Kinase (EC 2.7.1.23), encoded by ECK5_RS03645.
- dTTP + NAD+ => dTDP + H+ + NADP+ in the cytosol. NAD kinase (dTTP) (EC 2.7.1.23), encoded by ECK5_RS03645.
- H2O + NADP+ => NAD+ + phosphate in the cytosol. NADP phosphatase (EC 3.1.3.-, 3.1.3.1, 3.1.3.2), encoded by WP_001336489.1.
- ATP + H+ + NMN => NAD+ + Diphosphate in the cytosol. nicotinamide-nucleotide adenylyltransferase (EC 2.7.7.1, 2.7.7.18), encoded by ECK5_RS07010 or ECK5_RS00835.
- ADP + H+ + NMN => ATP + N-Ribosylnicotinamide in the cytosol. NMN phosphatase (EC 3.1.3.2), encoded by ECK5_RS07010 or ECK5_RS07180.
- phosphate + N-Ribosylnicotinamide <=> H+ + Nicotinamide + alpha-D-Ribose 1-phosphate in the cytosol. Purine-Nucleoside Phosphorylase (EC 2.4.2.-, 2.4.2.1), encoded by ECK5_RS06980 or (WP_000084573.1 or WP_000224877.1).
- H2O + Nicotinamide => Nicotinate + Ammonium in the cytosol. nicotinamidase (EC 3.5.1.19), encoded by ECK5_RS10305 or WP_001702638.1.
- NAD+ + NADPH <=> NADH + NADP+ in the cytosol. NAD(P) transhydrogenase (B-specific) (EC 1.6.1.1), encoded by (ECK5_RS04350 or WP_001120810.1) or ECK5_RS11125 or (ECK5_RS11130 or WP_000014036.1).

Subsystem: NAD metabolism